Threonine Biosynthesis (PW415257)

Organism: Escherichia coli ED1a
Category: Metabolic
Propagated by homology from PW000817

Summary:
The biosynthesis of threonine starts with oxalacetic acid interacting with an L-glutamic acid through an aspartate aminotransferase resulting in a oxoglutaric acid and an L-aspartic acid. The latter compound is then phosphorylated by an ATP driven Aspartate kinase resulting in an a release of an ADP and an L-aspartyl-4-phosphate. L-aspartyl-4-phosphate then interacts with a hydrogen ion through an NADPH driven aspartate semialdehyde dehydrogenase resulting in the release of a phosphate, an NADP and a L-aspartate-semialdehyde. The latter compound interacts with a hydrogen ion through a NADPH driven aspartate kinase / homoserine dehydrogenase resulting in the release of an NADP and a L-homoserine. L-homoserine is phosphorylated through an ATP driven homoserine kinase resulting in the release of an ADP, a hydrogen ion and a O-phosphohomoserine. O-phosphohomoserine then interacts with a water molecule and threonine synthase resulting in the release of a phosphate and an L-threonine.